Lactobacillus delbrueckii subsp. bulgaricus (Tjmoutinho/Lactobacillus): Pyruvate metabolism
Organism: Lactobacillus delbrueckii subsp. bulgaricus
7 reactions and 17 genes.
The model file names no subsystems; reactions are grouped by the subsystem or pathway that their identifiers have in BiGG, VMH, KEGG or MetaCyc, so a group may be only a fragment of its pathway.

reaction | equation | compartment | EC | gene rule | PMID
(R)-Lactate:ferricytochrome-c 2-oxidoreductase | 2 Cytochrome c3+ + D-Lactate ⇌ Pyruvate + 2 H+ + 2 Cytochrome c2+ | cytosol | 1.1.2.4 | 1585_._15_._peg_._1282 or 1585_._15_._peg_._1894 or 1585_._15_._peg_._968 | -
Pyruvate:oxygen 2-oxidoreductase (phosphorylating) | O2 + Phosphate + Pyruvate + H+ → CO2 + H2O2 + Acetylphosphate | cytosol | 1.2.3.3 | 1585_._15_._peg_._1289 or 1585_._15_._peg_._1399 or 1585_._15_._peg_._1817 or 1585_._15_._peg_._1873 or 1585_._15_._peg_._1874 or 1585_._15_._peg_._1875 | -
ATP:pyruvate,water phosphotransferase | H2O + ATP + Pyruvate → Phosphate + AMP + Phosphoenolpyruvate + 3 H+ | cytosol | 2.7.9.2 | 1585_._15_._peg_._1820 or 1585_._15_._peg_._1821 or 1585_._15_._peg_._1822 or 1585_._15_._peg_._1823 | -
phosphate:oxaloacetate carboxy-lyase (adding phosphate;phosphoenolpyruvate-forming) | Phosphate + Oxaloacetate + H+ ⇌ H2O + CO2 + Phosphoenolpyruvate | cytosol | 4.1.1.31 | 1585_._15_._peg_._720 | -
(R)-Lactate:NAD+ oxidoreductase | NAD + D-Lactate ⇌ NADH + Pyruvate + H+ | cytosol | 1.1.1.28 | (1585_._15_._peg_._1282 or 1585_._15_._peg_._1894 or 1585_._15_._peg_._968) or (1585_._15_._peg_._1282 or 1585_._15_._peg_._1894 or 1585_._15_._peg_._968) | -
(S)-Lactate:ferricytochrome-c 2-oxidoreductase | 2 Cytochrome c3+ + L-Lactate ⇌ Pyruvate + 2 H+ + 2 Cytochrome c2+ | cytosol | 1.1.2.3 | 1585_._15_._peg_._1850 or 1585_._15_._peg_._703 | -
oxaloacetate carboxy-lyase (pyruvate-forming) | Oxaloacetate + H+ → CO2 + Pyruvate | cytosol | 1.1.1.38, 1.1.1.40, 4.1.1.112 | 1585_._15_._peg_._1392 | -

Genes: 1585_._15_._peg_._1289, 1585_._15_._peg_._1399, 1585_._15_._peg_._1817, 1585_._15_._peg_._1873, 1585_._15_._peg_._1874, 1585_._15_._peg_._1875, 1585_._15_._peg_._1282, 1585_._15_._peg_._1894, 1585_._15_._peg_._968, 1585_._15_._peg_._1820, 1585_._15_._peg_._1821, 1585_._15_._peg_._1822, 1585_._15_._peg_._1823, 1585_._15_._peg_._720, 1585_._15_._peg_._1392, 1585_._15_._peg_._1850, 1585_._15_._peg_._703